A KEGG organism pathway
Organism: Enterococcus faecium Aus0004 (Prokaryotes > Bacteria > Bacilli > Enterococcus)
Genes are placed on KEGG's reference pathway by orthology. The organism may not use every step.

[Reactions]
- Acetoacetyl-CoA + Acetyl-CoA => (S)-3-Hydroxy-3-methylglutaryl-CoA. (S)-3-Hydroxy-3-methylglutaryl-CoA + CoA <=> Acetyl-CoA + H2O + Acetoacetyl-CoA (R01978, EC 2.3.3.10). Catalysed by hydroxymethylglutaryl-CoA synthase: EFAU004_01240.
- Pyruvate => Acetyl-CoA. Acetyl-CoA + Formate <=> CoA + Pyruvate (R00212, EC 2.3.1.54). Catalysed by formate C-acetyltransferase: pflB (EFAU004_01169).
- Pyruvate => (S)-2-Acetolactate. (S)-2-Acetolactate + CO2 <=> 2 Pyruvate (R00226, EC 2.2.1.6). Catalysed by acetolactate synthase I/II/III large subunit: EFAU004_01802.
- (S)-2-Acetolactate => (R)-Acetoin. (S)-2-Acetolactate <=> (R)-Acetoin + CO2 (R02948, EC 4.1.1.5). Catalysed by acetolactate decarboxylase: EFAU004_01801.
- Pyruvate => Acetyl-CoA. 2 Reduced ferredoxin + Acetyl-CoA + CO2 + 2 H+ <=> 2 Oxidized ferredoxin + Pyruvate + CoA (R01196, EC 1.2.7.1). Catalysed by pyruvate-ferredoxin/flavodoxin oxidoreductase: nifJ (EFAU004_01675).
- Butanal => Butanoyl-CoA. Butanal + CoA + NAD+ <=> Butanoyl-CoA + NADH + H+ (R01172, EC 1.2.1.10). Catalysed by acetaldehyde dehydrogenase / alcohol dehydrogenase: adhE (EFAU004_00239).
- (R)-3-Hydroxybutanoyl-CoA <=> Crotonoyl-CoA. (R)-3-Hydroxybutanoyl-CoA <=> Crotonoyl-CoA + H2O (R03027, EC 4.2.1.55). Catalysed by 3-hydroxybutyryl-CoA dehydratase: EFAU004_01552.

This pathway is Butanoate metabolism - Enterococcus faecium Aus0004.
KEGG pathway efc00650
Class: Metabolism > Carbohydrate metabolism
